inosine-5'-phosphate biosynthesis I in an organism or community that the file does not name
Subsystem of GCA_900447045.1 (dienerlab/2026_strain_course), a genome-scale metabolic model of an organism or community that the file does not name. It holds 6 reactions and 4 genes.

reaction | equation | compartment | EC | gene rule | PMID
N6-(1,2-dicarboxyethyl)AMP AMP-lyase (fumarate-forming) | Adenylosuccinate <-> AMP + Fumarate | cytosol | 4.3.2.2 | UAWH01000016_1_27 | -
1-(5'-Phosphoribosyl)-5-amino-4-(N-succinocarboxamide)-imidazole AMP-lyase | SAICAR <-> H+ + Fumarate + AICAR | cytosol | 4.3.2.2 | UAWH01000016_1_27 | -
10-Formyltetrahydrofolate:5'-phosphoribosyl-5-amino-4-imidazolecarboxamide formyltransferase | 10-Formyltetrahydrofolate + AICAR <-> Tetrahydrofolate + FAICAR | cytosol | 2.1.2.3 | UAWH01000016_1_285 | -
IMP 1,2-hydrolase (decyclizing) | H2O + IMP <-> FAICAR | cytosol | 3.5.4.10 | UAWH01000016_1_285 | -
5-carboxyamino-1-(5-phospho-D-ribosyl)imidazole carboxymutase | 5-phosphoribosyl-5-carboxyaminoimidazole <-> 5'-Phosphoribosyl-4-carboxy-5-aminoimidazole | cytosol | 5.4.99.18 | UAWH01000016_1_290 | -
1-(5-Phosphoribosyl)-5-amino-4-carboxyimidazole:L-aspartate ligase (ADP-forming) | ATP + L-Aspartate + 5'-Phosphoribosyl-4-carboxy-5-aminoimidazole -> Phosphate + H+ + ADP + SAICAR | cytosol | 6.3.2.6 | UAWH01000016_1_289 | -

Genes: UAWH01000016_1_27, UAWH01000016_1_285, UAWH01000016_1_289, UAWH01000016_1_290